Pathway: Alanine, aspartate and glutamate metabolism - Enterobacter sp. N18-03635
KEGG pathway enb00250
Organism: Enterobacter sp. N18-03635 (Prokaryotes > Bacteria > Enterobacteria > Enterobacter)
The steps and any description are KEGG's general ones. This genome's genes are matched to them by orthology.
Class: Metabolism > Amino acid metabolism

## GABA (gamma-Aminobutyrate) shunt (module M00027, partly present)
(1) L-Glutamate => 4-Aminobutanoate. Reaction R00261. No gene is listed for this step.
(2) 4-Aminobutanoate <=> Succinate semialdehyde. 4-Aminobutanoate + 2-Oxoglutarate <=> Succinate semialdehyde + L-Glutamate (R01648, EC 2.6.1.19). Catalysed by 4-aminobutyrate aminotransferase: ELK40_10310, ELK40_02115.
(3) Succinate semialdehyde => Succinate. Succinate semialdehyde + NAD+ + H2O <=> Succinate + NADH + H+ (R00713, EC 1.2.1.16, 1.2.1.24). Catalysed by succinate-semialdehyde dehydrogenase / glutarate-semialdehyde dehydrogenase: ELK40_20320, ELK40_03545; succinate-semialdehyde dehydrogenase: ELK40_11340. Alternatively: Succinate semialdehyde + NADP+ + H2O <=> Succinate + NADPH + H+ (R00714, EC 1.2.1.16, 1.2.1.79). Catalysed by succinate-semialdehyde dehydrogenase / glutarate-semialdehyde dehydrogenase: ELK40_20320, ELK40_03545; succinate-semialdehyde dehydrogenase: ELK40_11340.

## Further reactions
* L-Glutamate <=> Ammonia + 2-Oxoglutarate. L-Glutamate + NADP+ + H2O <=> 2-Oxoglutarate + Ammonia + NADPH + H+ (R00248, EC 1.4.1.13, 1.4.1.4). Catalysed by glutamate dehydrogenase (NADP+): ELK40_09310; glutamate synthase (NADPH) large chain: ELK40_20240; glutamate synthase (NADPH) small chain: ELK40_20245.
* L-Glutamine + 2-Oxoglutarate => L-Glutamate. 2 L-Glutamate + NADP+ <=> L-Glutamine + 2-Oxoglutarate + NADPH + H+ (R00114, EC 1.4.1.13). Catalysed by glutamate synthase (NADPH) large chain: ELK40_20240; glutamate synthase (NADPH) small chain: ELK40_20245.
* L-Glutamate => L-Glutamine. ATP + L-Glutamate + Ammonia <=> ADP + Orthophosphate + L-Glutamine (R00253, EC 6.3.1.2). Catalysed by glutamine synthetase: ELK40_22340.
* L-Glutamine => Ammonia + L-Glutamate. L-Glutamine + H2O <=> L-Glutamate + Ammonia (R00256, EC 3.5.1.2, 6.3.5.5). Catalysed by glutaminase: ELK40_11350; carbamoyl-phosphate synthase large subunit: ELK40_04070; carbamoyl-phosphate synthase small subunit: ELK40_04065.
* L-Glutamine => Carbamoyl phosphate. 2 ATP + L-Glutamine + HCO3- + H2O <=> 2 ADP + Orthophosphate + L-Glutamate + Carbamoyl phosphate (R00575, EC 6.3.5.5). Catalysed by carbamoyl-phosphate synthase large subunit: ELK40_04070; carbamoyl-phosphate synthase small subunit: ELK40_04065.
* 2-Oxoglutaramate => 2-Oxoglutarate. 2-Oxoglutaramate + H2O <=> 2-Oxoglutarate + Ammonia (R00269, EC 3.5.1.3). Catalysed by omega-amidase: ELK40_04940.
* L-Glutamine => D-Glucosamine 6-phosphate. L-Glutamine + D-Fructose 6-phosphate <=> L-Glutamate + D-Glucosamine 6-phosphate (R00768, EC 2.6.1.16). Catalysed by glutamine---fructose-6-phosphate transaminase (isomerizing): glmS (ELK40_22565).
* L-Glutamine => 5-Phosphoribosylamine. 5-Phosphoribosylamine + Diphosphate + L-Glutamate <=> L-Glutamine + 5-Phospho-alpha-D-ribose 1-diphosphate + H2O (R01072, EC 2.4.2.14). Catalysed by amidophosphoribosyltransferase: ELK40_16015.
* (S)-1-Pyrroline-5-carboxylate <=> L-Glutamate. (S)-1-Pyrroline-5-carboxylate + NAD+ + 2 H2O <=> L-Glutamate + NADH + H+ (R00707, EC 1.2.1.88). Catalysed by RHH-type transcriptional regulator, proline utilization regulon repressor / proline dehydrogenase / delta 1-pyrroline-5-carboxylate dehydrogenase: ELK40_08570.
* (S)-1-Pyrroline-5-carboxylate <=> L-Glutamate. (S)-1-Pyrroline-5-carboxylate + NADP+ + 2 H2O <=> L-Glutamate + NADPH + H+ (R00708, EC 1.2.1.88). Catalysed by RHH-type transcriptional regulator, proline utilization regulon repressor / proline dehydrogenase / delta 1-pyrroline-5-carboxylate dehydrogenase: ELK40_08570.
* L-Alanine <=> Pyruvate. L-Alanine + 2-Oxoglutarate <=> Pyruvate + L-Glutamate (R00258, EC 2.6.1.2). Catalysed by alanine-synthesizing transaminase: ELK40_15880.
* 2-Oxosuccinamate => Oxaloacetate. 2-Oxosuccinamate + H2O <=> Oxaloacetate + Ammonia (R00348, EC 3.5.1.3). Catalysed by omega-amidase: ELK40_04940.
* L-Aspartate <=> Oxaloacetate. L-Aspartate + 2-Oxoglutarate <=> Oxaloacetate + L-Glutamate (R00355, EC 2.6.1.1). Catalysed by aspartate aminotransferase: ELK40_08090.
* L-Aspartate => Oxaloacetate. L-Aspartate + H2O + Oxygen <=> Oxaloacetate + Ammonia + Hydrogen peroxide (R00357, EC 1.4.3.16). Catalysed by L-aspartate oxidase: ELK40_17130.
* L-Aspartate => L-Asparagine. ATP + L-Aspartate + Ammonia <=> AMP + Diphosphate + L-Asparagine (R00483, EC 6.3.1.1). Catalysed by aspartate--ammonia ligase: ELK40_22485.
* L-Asparagine => L-Aspartate. L-Asparagine + H2O <=> L-Aspartate + Ammonia (R00485, EC 3.5.1.1). Catalysed by L-asparaginase: ELK40_09285; L-asparaginase / beta-aspartyl-peptidase: ELK40_07495.
* L-Aspartate => Fumarate. L-Aspartate <=> Fumarate + Ammonia (R00490, EC 4.3.1.1). Catalysed by aspartate ammonia-lyase: aspA (ELK40_02640).
* L-Aspartate <=> L-Asparagine. ATP + L-Aspartate + L-Glutamine + H2O <=> AMP + Diphosphate + L-Asparagine + L-Glutamate (R00578, EC 6.3.5.4). Catalysed by asparagine synthase (glutamine-hydrolysing): ELK40_06760.
* L-Aspartate => N6-(1,2-Dicarboxyethyl)-AMP. GTP + IMP + L-Aspartate <=> GDP + Orthophosphate + N6-(1,2-Dicarboxyethyl)-AMP (R01135, EC 6.3.4.4). Catalysed by adenylosuccinate synthase: ELK40_02830.
* N6-(1,2-Dicarboxyethyl)-AMP => Fumarate. N6-(1,2-Dicarboxyethyl)-AMP <=> Fumarate + AMP (R01083, EC 4.3.2.2). Catalysed by adenylosuccinate lyase: ELK40_09130.
* L-Aspartate => N-Carbamoyl-L-aspartate. Carbamoyl phosphate + L-Aspartate <=> Orthophosphate + N-Carbamoyl-L-aspartate (R01397, EC 2.1.3.2). Catalysed by aspartate carbamoyltransferase catalytic subunit: pyrB (ELK40_03160); aspartate carbamoyltransferase regulatory subunit: pyrI (ELK40_03155).
* L-Aspartate => N-(L-Arginino)succinate. ATP + L-Citrulline + L-Aspartate <=> AMP + Diphosphate + N-(L-Arginino)succinate (R01954, EC 6.3.4.5). Catalysed by argininosuccinate synthase: argG (ELK40_19990).
* N-(L-Arginino)succinate => Fumarate. N-(L-Arginino)succinate <=> Fumarate + L-Arginine (R01086, EC 4.3.2.1). Catalysed by argininosuccinate lyase: ELK40_22065.

## Compounds on the reference map, across all species
Ammonia; Pyruvate; L-Glutamate; 2-Oxoglutarate; Oxaloacetate; L-Alanine; Succinate; L-Aspartate; L-Glutamine; Fumarate; L-Asparagine; Citrate; Carbamoyl phosphate; Succinate semialdehyde; 4-Aminobutanoate; D-Glucosamine 6-phosphate; D-Aspartate; N-Carbamoyl-L-aspartate; 2-Oxoglutaramate; N-Acetyl-L-aspartate; 2-Oxosuccinamate; 5-Phosphoribosylamine; N-(L-Arginino)succinate; N6-(1,2-Dicarboxyethyl)-AMP; (S)-1-Pyrroline-5-carboxylate; N-Acetylaspartylglutamate; beta-Citryl-L-glutamate; N-Acetylaspartylglutamylglutamate

## Related pathways
* Glycolysis / Gluconeogenesis; Citrate cycle (TCA cycle); Arginine biosynthesis; Purine metabolism; Pyrimidine metabolism; Glycine, serine and threonine metabolism; Monobactam biosynthesis; Lysine biosynthesis; Arginine and proline metabolism; Histidine metabolism; beta-Alanine metabolism; Cyanoamino acid metabolism; D-Amino acid metabolism; Glutathione metabolism; Amino sugar and nucleotide sugar metabolism; Pyruvate metabolism; Glyoxylate and dicarboxylate metabolism; Butanoate metabolism; C5-Branched dibasic acid metabolism; Nicotinate and nicotinamide metabolism; Pantothenate and CoA biosynthesis; Porphyrin metabolism; Nitrogen metabolism
